iECED1_1282 (pascalaldo/bigg_models_data): Exchange and demand reactions
Organism: an organism or community that the file does not name
219 reactions.

Boundary reactions, cytosol, leaves the system: p-Cresol; Aminoacetaldehyde; (2R,4S)-2-methyl-2,3,3,4-tetrahydroxytetrahydrofuran; Oxamate.

Boundary reactions, extracellular space, leaves the system: (R)-Propane-1,2-diol; (S)-Propane-1,2-diol; 1,4-alpha-D-glucan; 2',3'-Cyclic AMP; 2',3'-Cyclic CMP; 2',3'-Cyclic GMP; 2',3'-Cyclic UMP; 2,3-diaminopropionate; meso-2,6-Diaminoheptanedioate; 3,4-Dihydroxyphenylacetaldehyde; 3'-AMP; 3'-cmp; 3'-GMP; 3-hydroxycinnamic acid; 3-Hydroxypropanoate; 3-(3-hydroxy-phenyl)propionate; 3'-UMP; 5-Dehydro-D-gluconate; 5-Methylthio-D-ribose; L-alanine-D-glutamate; L-alanine-D-glutamate-meso-2,6-diaminoheptanedioate; L-alanine-D-glutamate-meso-2,6-diaminoheptanedioate-D-alanine; L-alanine-L-glutamate; N-Acetyl-D-galactosamine 1-phosphate; N-Acetyl-D-glucosamine 1-phosphate; N-Acetylmuramate; 4-Amino-4-deoxy-L-arabinose modified core oligosaccharide lipid A; O-Acetyl-L-serine; silver; Agmatine; beta-Alanine; D-Alanine; L-Alanine; D-Allose; N-Acetyl-D-glucosamine(anhydrous)N-Acetylmuramic acid; L-Arabinose; aerobactin minus Fe3; Aerobactin; L-Arginine; L-Ascorbate; L-Asparagine; L-Aspartate; Chloramphenicol; core oligosaccharide lipid A; core oligosaccharide lipid A diphosphate; coprogen; coprogen unloaded (no Fe(III)); D-Carnitine; Cu+; Hydrogen cyanide; D-Cysteine; L-Cysteine; Deoxyadenosine; dAMP; Decanoate (n-C10:0); dCMP; dGMP; Dihydroxyacetone; dIMP; doxorubicin; dUMP; (enterobacterial common antigen)x4 core oligosaccharide lipid A; phosphoethanolamine KDO(2)-lipid (A); Enterochelin; D-Fructose 6-phosphate; Fe(III)dicitrate; ferric 2,3-dihydroxybenzoylserine; Fe(III)hydroxamate; Fe(III)hydoxamate, unloaded; Ferrichrome minus Fe(III); Fe-enterobactin; ferroxamine; ferroxamine minus Fe(3); fructoselysine; L-Fucose; fusidic acid; D-Glucose 1-phosphate; sn-Glycero-3-phosphocholine; sn-Glycero-3-phosphoethanolamine; Glycerophosphoglycerol; sn-Glycero-3-phospho-1-inositol; Glycerophosphoserine; beta D-Galactose; alpha-D-Galactose 1-phosphate; D-Galactarate; D-Galactonate; L-Galactonate; D-Glucosamine 6-phosphate; GDP; D-Glucuronate 1-phosphate; L-Glutamine; L-Glutamate; D-Glyceraldehyde; (R)-Glycerate; Glycerol 2-phosphate; GMP; hepta-acylated core oligosaccharide lipid A (E. coli); hepta-acylated KDO(2)-lipid (A); Hexadecenoate (n-C16:1); L-Histidine; L-Homoserine; Hexanoate (n-C6:0); L-Idonate; L-Isoleucine; IMP; KDO(2)-lipid IV(A); D-Lactate; L-Lactate; L-Leucine; KDO(2)-lipid (A); cold adapted KDO(2)-lipid (A); Lipoate; L-Lysine; L-Lyxose; D-Malate; L-Malate; Maltopentaose; Maltotetraose; 2(alpha-D-Mannosyl)-D-glycerate; D-Methionine; L-Methionine; L-methionine-R-sulfoxide; L-Methionine Sulfoxide; minocycline; myo-Inositol hexakisphosphate; S-Methyl-L-methionine; novobiocin; (O16 antigen)x4 core oligosaccharide lipid A; Superoxide anion; octanoate (n-C8:0); Phenylacetaldehyde; L-Phenylalanine; (R)-Pantothenate; L-Proline; L-Prolinylglycine; psicoselysine; O-Phospho-L-serine; Quinate; alpha-D-Ribose 5-phosphate; rifampin; D-Ribose; D-Sorbitol; D-Serine; L-Serine; sulfur dioxide; D-tartrate; L-tartrate; Thiocyanate; L-Threonine; L-Threonine O-3-phosphate.

Boundary reactions, extracellular space, leaves the system: L-Tryptophan; tetradecenoate (n-C14:1); tetracycline; L-Tyrosine; Phosphotyrosine; UDP-N-acetyl-D-glucosamine; UDP-N-acetyl-D-galactosamine; UDPglucose; UDPgalactose; UDP-D-glucuronate; UMP; L-Valine; Xanthosine 5'-phosphate; D-Xylose; L-Xylulose; tricarballylate; Ferrioxamine-B; Trithionate; 4-Hydroxy-L-threonine; Ferrioxamine-E; Phosphoenolpyruvate; 2-3-dihydroxybenzoylserine trimer; Salmochelin-S4; D-Tagatose; Salmochelin-S2-Fe-III; Ferrioxamine-E-fe; L-Cystine; 2-3-dihydroxybenzoylserine trimer-Fe-III; Ferrioxamine-B-fe; Salmochelin-S4-Fe-III; D-Glycerate-2-phosphate; Formamide; Membrane LPS mixture; Salmochelin-SX; 2-Aminoethylphosphonate; Isocitrate; O-antigen-x20-core-oligosaccharide-lipid-A; residual-atoms-of-reaction-DMBZIDSYN; Salmochelin-S2; N-Ribosylnicotinamide; Aminoimidazole-riboside; 1-deoxy-D-xylulose; 3-Phospho-D-glycerate; Undecaprenyl diphosphate galactose-rhamnose-mannose-abequose; Ferrioxamine-G-fe; Undecaprenyl diphosphate galactose-rhamnose-mannose-abequose-acetyl; L-gulonate; Ferrioxamine-G; Ribitol; D-Arabitol; Iron; KO-KDO-LIPID A; 3 Hydroxyphenylacetic acid; 4 Hydroxyphenylacetic acid; 3 Nitrotyramine; 6 Aminopenicillanic acid; Penicillin G; O6 antigen x4 core oligosaccharide lipid A; D-Arabinose; 4-Hydroxyphenylacetate.

Boundary reactions, extracellular space, both ways: D-Glucose; selenite; tungstate.

Boundary reactions, extracellular space, closed by default: Chitobiose.

Boundary reactions, periplasm, leaves the system: 2 3 2'3' Tetrakis beta hydroxymyristoyl D glucosaminyl 1 6 beta D glucosamine 1 4' bisphosphate.